# Fructose Metabolism (SMP0436569)

Organism: Acinetobacter radioresistens NIPH 2130
Category: Metabolite Pathway / Metabolic
Propagated by homology from SMP0000930

## Description
Fructose metabolism begins with the transport of Beta-D-fructofuranose through a fructose PTS permease, resulting in a Beta-D-fructofuranose 1-phosphate. This compound is phosphorylated by an ATP driven 1-phosphofructokinase resulting in a fructose 1,6-biphosphate. This compound can either react with a fructose bisphosphate aldolase class 1 resulting in D-glyceraldehyde 3-phosphate and a dihydroxyacetone phosphate or through a fructose biphosphate aldolase class 2 resulting in a D-glyceraldehyde 3-phosphate. This compound can then either react in a reversible triosephosphate isomerase resulting in a dihydroxyacetone phosphate or react with a phosphate through a NAD dependent Glyceraldehyde 3-phosphate dehydrogenase resulting in a glyceric acid 1,3-biphosphate. This compound is desphosphorylated by a phosphoglycerate kinase resulting in a 3-phosphoglyceric acid.This compound in turn can either react with a 2,3-bisphosphoglycerate-independent phosphoglycerate mutase or a 2,3-bisphosphoglycerate-independent phosphoglycerate mutase resulting in a 2-phospho-D-glyceric acid. This compound interacts with an enolase resulting in a phosphoenolpyruvic acid and water. Phosphoenolpyruvic acid can react either through a AMP driven phosphoenoylpyruvate synthase or a ADP driven pyruvate kinase protein complex resulting in a pyruvic acid. Pyruvic acid reacts with CoA through a NAD driven pyruvate dehydrogenase complex resulting in a carbon dioxide and a Acetyl-CoA which gets incorporated into the TCA cycle pathway.